Glycerolipid metabolism in an organism or community that the file does not name
Subsystem of NdisplodereJUm2807 (maureencarey/paradigm), a genome-scale metabolic model of an organism or community that the file does not name. It holds 81 reactions and 5 genes.
The model file names no subsystems; reactions are grouped by the subsystem or pathway that their identifiers have in BiGG, VMH, KEGG or MetaCyc, so a group may be only a fragment of its pathway.

1. Long-chain acyl-CoA synthetase (18:1(11Z))
   ATP + CoA + Octadecenoate (n-C18:1) → AMP + (11Z)-octadecenoyl-coa + Diphosphate  (cytosol)
   Genes: NEDG_00937-t36_1-p1

2. 1-octadec-11-enoyl-sn-glycerol 3-phosphate O-acyltransferase ((11Z)-C18:1) (CoA substrate)
   1-octadec-11-enoyl-sn-glycerol 3-phosphate + (11Z)-octadecenoyl-coa → CoA + 1-(11Z)-octadecenoyl,2-(11Z)-octadecenoyl-sn-glycerol 3-phosphate  (cytosol)
   Genes: NEDG_00629-t36_1-p1

3. Phospholipid: diacylglycerol acyltransferase (18:1(11Z))
   1,2-Diacyl-sn-glycerol (1,2-di-(9Z)-octadecenoyl, 18:1(9Z)/18:1(9Z)) + 1-(11Z)-octadecenoyl,2-(11Z)-octadecenoyl-sn-glycerol 3-phosphate → 1-octadec-11-enoyl-sn-glycerol 3-phosphate + Triacylglycerol (18:1(9Z)/18:1(9Z)/18:1(11Z))  (cytosol)
   Genes: NEDG_02190-t36_1-p1

4. 1-octadec-11-enoyl-sn-glycerol 3-phosphate O-acyltransferase (n-C16:0) (CoA substrate)
   1-octadec-11-enoyl-sn-glycerol 3-phosphate + Palmitoyl-CoA (n-C16:0CoA) → CoA + 1-(11Z)-octadecenoyl,2-hexadecanoyl-sn-glycerol 3-phosphate  (cytosol)
   Genes: NEDG_00629-t36_1-p1

5. Phospholipid: diacylglycerol acyltransferase (16:0)
   1,2-Diacyl-sn-glycerol (1-hexadecanoyl,2-(9Z)-octadecenoyl, 16:0/18:1(9Z)) + 1-(11Z)-octadecenoyl,2-hexadecanoyl-sn-glycerol 3-phosphate → 1-octadec-11-enoyl-sn-glycerol 3-phosphate + Triacylglycerol (16:0/18:1(9Z)/16:0)  (cytosol)
   Genes: NEDG_02190-t36_1-p1

6. 1-octadec-11-enoyl-sn-glycerol 3-phosphate O-acyltransferase ((9Z)-C18:1) (CoA substrate)
   1-octadec-11-enoyl-sn-glycerol 3-phosphate + (9Z)-octadecenoyl-coa → CoA + 1-(11Z)-octadecenoyl,2-(9Z)-octadecenoyl-sn-glycerol 3-phosphate  (cytosol)
   Genes: NEDG_00629-t36_1-p1

7. Phospholipid: diacylglycerol acyltransferase (18:1(9Z))
   1,2-Diacyl-sn-glycerol (1-hexadecanoyl,2-(9Z)-octadecenoyl, 16:0/18:1(9Z)) + 1-(11Z)-octadecenoyl,2-(9Z)-octadecenoyl-sn-glycerol 3-phosphate → 1-octadec-11-enoyl-sn-glycerol 3-phosphate + Triacylglycerol (16:0/18:1(9Z)/18:1(9Z))  (cytosol)
   Genes: NEDG_02190-t36_1-p1

8. Phospholipid: diacylglycerol acyltransferase (18:1(9Z))
   1,2-Diacyl-sn-glycerol (1-octadecanoyl,2-(9Z)-octadecenoyl, 18:0/18:1(9Z)) + 1-(11Z)-octadecenoyl,2-(9Z)-octadecenoyl-sn-glycerol 3-phosphate → 1-octadec-11-enoyl-sn-glycerol 3-phosphate + Triacylglycerol (18:0/18:1(9Z)/18:1(9Z))  (cytosol)
   Genes: NEDG_02190-t36_1-p1

9. Phospholipid: diacylglycerol acyltransferase (18:1(9Z))
   1,2-Diacyl-sn-glycerol (1-(11Z)-octadecenoyl,2-(9Z)-octadecenoyl, 18:1(11Z)/18:1(9Z)) + 1-(11Z)-octadecenoyl,2-(9Z)-octadecenoyl-sn-glycerol 3-phosphate → 1-octadec-11-enoyl-sn-glycerol 3-phosphate + Triacylglycerol (18:1(11Z)/18:1(9Z)/18:1(9Z))  (cytosol)
   Genes: NEDG_02190-t36_1-p1

10. Phospholipid: diacylglycerol acyltransferase (18:1(9Z))
   1,2-Diacyl-sn-glycerol (1,2-di-(9Z)-octadecenoyl, 18:1(9Z)/18:1(9Z)) + 1-(11Z)-octadecenoyl,2-(9Z)-octadecenoyl-sn-glycerol 3-phosphate → 1-octadec-11-enoyl-sn-glycerol 3-phosphate + Triacylglycerol (18:1(9Z)/18:1(9Z)/18:1(9Z))  (cytosol)
   Genes: NEDG_02190-t36_1-p1

11. Phospholipid: diacylglycerol acyltransferase (18:1(9Z))
   1,2-Diacyl-sn-glycerol (1-hexadecanoyl,2-(11Z)-octadecenoyl, 16:0/18:1(11Z)) + 1-(11Z)-octadecenoyl,2-(9Z)-octadecenoyl-sn-glycerol 3-phosphate → 1-octadec-11-enoyl-sn-glycerol 3-phosphate + Triacylglycerol (16:0/18:1(11Z)/18:1(9Z))  (cytosol)
   Genes: NEDG_02190-t36_1-p1

12. Phospholipid: diacylglycerol acyltransferase (18:1(9Z))
   1,2-Diacyl-sn-glycerol (1,2-di-(11Z)-octadecenoyl, 18:1(11Z)/18:1(11Z)) + 1-(11Z)-octadecenoyl,2-(9Z)-octadecenoyl-sn-glycerol 3-phosphate → 1-octadec-11-enoyl-sn-glycerol 3-phosphate + Triacylglycerol (18:1(11Z)/18:1(11Z)/18:1(9Z))  (cytosol)
   Genes: NEDG_02190-t36_1-p1

13. Phospholipid: diacylglycerol acyltransferase (18:1(9Z))
   1,2-Diacyl-sn-glycerol (1-(9Z)-octadecenoyl,2-(11Z)-octadecenoyl, 18:1(9Z)/18:1(11Z)) + 1-(11Z)-octadecenoyl,2-(9Z)-octadecenoyl-sn-glycerol 3-phosphate → 1-octadec-11-enoyl-sn-glycerol 3-phosphate + Triacylglycerol (18:1(9Z)/18:1(11Z)/18:1(9Z))  (cytosol)
   Genes: NEDG_02190-t36_1-p1

14. Phospholipid: diacylglycerol acyltransferase (16:0)
   1,2-Diacyl-sn-glycerol (1-(11Z)-octadecenoyl,2-(9Z)-octadecenoyl, 18:1(11Z)/18:1(9Z)) + 1-(11Z)-octadecenoyl,2-hexadecanoyl-sn-glycerol 3-phosphate → 1-octadec-11-enoyl-sn-glycerol 3-phosphate + Triacylglycerol (18:1(11Z)/18:1(9Z)/16:0)  (cytosol)
   Genes: NEDG_02190-t36_1-p1

15. Phospholipid: diacylglycerol acyltransferase (16:0)
   1,2-Diacyl-sn-glycerol (1-(9Z)-octadecenoyl,2-(11Z)-octadecenoyl, 18:1(9Z)/18:1(11Z)) + 1-(11Z)-octadecenoyl,2-hexadecanoyl-sn-glycerol 3-phosphate → 1-octadec-11-enoyl-sn-glycerol 3-phosphate + Triacylglycerol (18:1(9Z)/18:1(11Z)/16:0)  (cytosol)
   Genes: NEDG_02190-t36_1-p1

16. Phospholipid: diacylglycerol acyltransferase (16:0)
   1,2-Diacyl-sn-glycerol (1-hexadecanoyl,2-(11Z)-octadecenoyl, 16:0/18:1(11Z)) + 1-(11Z)-octadecenoyl,2-hexadecanoyl-sn-glycerol 3-phosphate → 1-octadec-11-enoyl-sn-glycerol 3-phosphate + Triacylglycerol (16:0/18:1(11Z)/16:0)  (cytosol)
   Genes: NEDG_02190-t36_1-p1

17. Phospholipid: diacylglycerol acyltransferase (16:0)
   1,2-Diacyl-sn-glycerol (1,2-di-(11Z)-octadecenoyl, 18:1(11Z)/18:1(11Z)) + 1-(11Z)-octadecenoyl,2-hexadecanoyl-sn-glycerol 3-phosphate → 1-octadec-11-enoyl-sn-glycerol 3-phosphate + Triacylglycerol (18:1(11Z)/18:1(11Z)/16:0)  (cytosol)
   Genes: NEDG_02190-t36_1-p1

18. Phospholipid: diacylglycerol acyltransferase (16:0)
   1,2-Diacyl-sn-glycerol (1,2-di-(9Z)-octadecenoyl, 18:1(9Z)/18:1(9Z)) + 1-(11Z)-octadecenoyl,2-hexadecanoyl-sn-glycerol 3-phosphate → 1-octadec-11-enoyl-sn-glycerol 3-phosphate + Triacylglycerol (18:1(9Z)/18:1(9Z)/16:0)  (cytosol)
   Genes: NEDG_02190-t36_1-p1

19. Phospholipid: diacylglycerol acyltransferase (16:0)
   1,2-Diacyl-sn-glycerol (1-octadecanoyl,2-(9Z)-octadecenoyl, 18:0/18:1(9Z)) + 1-(11Z)-octadecenoyl,2-hexadecanoyl-sn-glycerol 3-phosphate → 1-octadec-11-enoyl-sn-glycerol 3-phosphate + Triacylglycerol (18:0/18:1(9Z)/16:0)  (cytosol)
   Genes: NEDG_02190-t36_1-p1

20. Phospholipid: diacylglycerol acyltransferase (18:1(11Z))
   1,2-Diacyl-sn-glycerol (1-hexadecanoyl,2-(9Z)-octadecenoyl, 16:0/18:1(9Z)) + 1-(11Z)-octadecenoyl,2-(11Z)-octadecenoyl-sn-glycerol 3-phosphate → 1-octadec-11-enoyl-sn-glycerol 3-phosphate + Triacylglycerol (16:0/18:1(9Z)/18:1(11Z))  (cytosol)
   Genes: NEDG_02190-t36_1-p1

21. Phospholipid: diacylglycerol acyltransferase (18:1(11Z))
   1,2-Diacyl-sn-glycerol (1,2-di-(11Z)-octadecenoyl, 18:1(11Z)/18:1(11Z)) + 1-(11Z)-octadecenoyl,2-(11Z)-octadecenoyl-sn-glycerol 3-phosphate → 1-octadec-11-enoyl-sn-glycerol 3-phosphate + Triacylglycerol (18:1(11Z)/18:1(11Z)/18:1(11Z))  (cytosol)
   Genes: NEDG_02190-t36_1-p1

22. Phospholipid: diacylglycerol acyltransferase (18:1(11Z))
   1,2-Diacyl-sn-glycerol (1-hexadecanoyl,2-(11Z)-octadecenoyl, 16:0/18:1(11Z)) + 1-(11Z)-octadecenoyl,2-(11Z)-octadecenoyl-sn-glycerol 3-phosphate → 1-octadec-11-enoyl-sn-glycerol 3-phosphate + Triacylglycerol (16:0/18:1(11Z)/18:1(11Z))  (cytosol)
   Genes: NEDG_02190-t36_1-p1

23. Phospholipid: diacylglycerol acyltransferase (18:1(11Z))
   1,2-Diacyl-sn-glycerol (1-(11Z)-octadecenoyl,2-(9Z)-octadecenoyl, 18:1(11Z)/18:1(9Z)) + 1-(11Z)-octadecenoyl,2-(11Z)-octadecenoyl-sn-glycerol 3-phosphate → 1-octadec-11-enoyl-sn-glycerol 3-phosphate + Triacylglycerol (18:1(11Z)/18:1(9Z)/18:1(11Z))  (cytosol)
   Genes: NEDG_02190-t36_1-p1

24. Phospholipid: diacylglycerol acyltransferase (18:1(11Z))
   1,2-Diacyl-sn-glycerol (1-octadecanoyl,2-(9Z)-octadecenoyl, 18:0/18:1(9Z)) + 1-(11Z)-octadecenoyl,2-(11Z)-octadecenoyl-sn-glycerol 3-phosphate → 1-octadec-11-enoyl-sn-glycerol 3-phosphate + Triacylglycerol (18:0/18:1(9Z)/18:1(11Z))  (cytosol)
   Genes: NEDG_02190-t36_1-p1

25. Phospholipid: diacylglycerol acyltransferase (18:1(11Z))
   1,2-Diacyl-sn-glycerol (1-(9Z)-octadecenoyl,2-(11Z)-octadecenoyl, 18:1(9Z)/18:1(11Z)) + 1-(11Z)-octadecenoyl,2-(11Z)-octadecenoyl-sn-glycerol 3-phosphate → 1-octadec-11-enoyl-sn-glycerol 3-phosphate + Triacylglycerol (18:1(9Z)/18:1(11Z)/18:1(11Z))  (cytosol)
   Genes: NEDG_02190-t36_1-p1

26. 1-octadec-9-enoyl-sn-glycerol 3-phosphateO-acyltransferase ((11Z)-C18:1) (CoA substrate)
   1-octadec-9-enoyl-sn-glycerol 3-phosphate + (11Z)-octadecenoyl-coa → CoA + 1-(9Z)-octadecenoyl,2-(11Z)-octadecenoyl-sn-glycerol 3-phosphate  (cytosol)
   Genes: NEDG_00629-t36_1-p1

27. Phospholipid: diacylglycerol acyltransferase (18:1(11Z))
   1,2-Diacyl-sn-glycerol (1,2-di-(9Z)-octadecenoyl, 18:1(9Z)/18:1(9Z)) + 1-(9Z)-octadecenoyl,2-(11Z)-octadecenoyl-sn-glycerol 3-phosphate → 1-octadec-9-enoyl-sn-glycerol 3-phosphate + Triacylglycerol (18:1(9Z)/18:1(9Z)/18:1(11Z))  (cytosol)
   Genes: NEDG_02190-t36_1-p1

28. 1-octadec-9-enoyl-sn-glycerol 3-phosphateO-acyltransferase (n-C16:0) (CoA substrate)
   1-octadec-9-enoyl-sn-glycerol 3-phosphate + Palmitoyl-CoA (n-C16:0CoA) → CoA + 1-(9Z)-octadecenoyl,2-hexadecanoyl-sn-glycerol 3-phosphate  (cytosol)
   Genes: NEDG_00629-t36_1-p1

29. Phospholipid: diacylglycerol acyltransferase (16:0)
   1,2-Diacyl-sn-glycerol (1-(11Z)-octadecenoyl,2-(9Z)-octadecenoyl, 18:1(11Z)/18:1(9Z)) + 1-(9Z)-octadecenoyl,2-hexadecanoyl-sn-glycerol 3-phosphate → 1-octadec-9-enoyl-sn-glycerol 3-phosphate + Triacylglycerol (18:1(11Z)/18:1(9Z)/16:0)  (cytosol)
   Genes: NEDG_02190-t36_1-p1

30. 1-octadec-9-enoyl-sn-glycerol 3-phosphateO-acyltransferase ((9Z)-C18:1) (CoA substrate)
   1-octadec-9-enoyl-sn-glycerol 3-phosphate + (9Z)-octadecenoyl-coa → CoA + 1,2-di-(9Z)-octadecenoyl-sn-glycerol 3-phosphate  (cytosol)
   Genes: NEDG_00629-t36_1-p1

31. Phospholipid: diacylglycerol acyltransferase (18:1(9Z))
   1,2-Diacyl-sn-glycerol (1-hexadecanoyl,2-(11Z)-octadecenoyl, 16:0/18:1(11Z)) + 1,2-di-(9Z)-octadecenoyl-sn-glycerol 3-phosphate → 1-octadec-9-enoyl-sn-glycerol 3-phosphate + Triacylglycerol (16:0/18:1(11Z)/18:1(9Z))  (cytosol)
   Genes: NEDG_02190-t36_1-p1

32. Phospholipid: diacylglycerol acyltransferase (18:1(9Z))
   1,2-Diacyl-sn-glycerol (1-hexadecanoyl,2-(9Z)-octadecenoyl, 16:0/18:1(9Z)) + 1,2-di-(9Z)-octadecenoyl-sn-glycerol 3-phosphate → 1-octadec-9-enoyl-sn-glycerol 3-phosphate + Triacylglycerol (16:0/18:1(9Z)/18:1(9Z))  (cytosol)
   Genes: NEDG_02190-t36_1-p1

33. Phospholipid: diacylglycerol acyltransferase (18:1(9Z))
   1,2-Diacyl-sn-glycerol (1-(9Z)-octadecenoyl,2-(11Z)-octadecenoyl, 18:1(9Z)/18:1(11Z)) + 1,2-di-(9Z)-octadecenoyl-sn-glycerol 3-phosphate → 1-octadec-9-enoyl-sn-glycerol 3-phosphate + Triacylglycerol (18:1(9Z)/18:1(11Z)/18:1(9Z))  (cytosol)
   Genes: NEDG_02190-t36_1-p1

34. Phospholipid: diacylglycerol acyltransferase (18:1(9Z))
   1,2-Diacyl-sn-glycerol (1,2-di-(11Z)-octadecenoyl, 18:1(11Z)/18:1(11Z)) + 1,2-di-(9Z)-octadecenoyl-sn-glycerol 3-phosphate → 1-octadec-9-enoyl-sn-glycerol 3-phosphate + Triacylglycerol (18:1(11Z)/18:1(11Z)/18:1(9Z))  (cytosol)
   Genes: NEDG_02190-t36_1-p1

35. Phospholipid: diacylglycerol acyltransferase (18:1(9Z))
   1,2-Diacyl-sn-glycerol (1-(11Z)-octadecenoyl,2-(9Z)-octadecenoyl, 18:1(11Z)/18:1(9Z)) + 1,2-di-(9Z)-octadecenoyl-sn-glycerol 3-phosphate → 1-octadec-9-enoyl-sn-glycerol 3-phosphate + Triacylglycerol (18:1(11Z)/18:1(9Z)/18:1(9Z))  (cytosol)
   Genes: NEDG_02190-t36_1-p1

36. Phospholipid: diacylglycerol acyltransferase (18:1(9Z))
   1,2-Diacyl-sn-glycerol (1,2-di-(9Z)-octadecenoyl, 18:1(9Z)/18:1(9Z)) + 1,2-di-(9Z)-octadecenoyl-sn-glycerol 3-phosphate → 1-octadec-9-enoyl-sn-glycerol 3-phosphate + Triacylglycerol (18:1(9Z)/18:1(9Z)/18:1(9Z))  (cytosol)
   Genes: NEDG_02190-t36_1-p1

37. Phospholipid: diacylglycerol acyltransferase (18:1(9Z))
   1,2-Diacyl-sn-glycerol (1-octadecanoyl,2-(9Z)-octadecenoyl, 18:0/18:1(9Z)) + 1,2-di-(9Z)-octadecenoyl-sn-glycerol 3-phosphate → 1-octadec-9-enoyl-sn-glycerol 3-phosphate + Triacylglycerol (18:0/18:1(9Z)/18:1(9Z))  (cytosol)
   Genes: NEDG_02190-t36_1-p1

38. Phospholipid: diacylglycerol acyltransferase (16:0)
   1,2-Diacyl-sn-glycerol (1-hexadecanoyl,2-(11Z)-octadecenoyl, 16:0/18:1(11Z)) + 1-(9Z)-octadecenoyl,2-hexadecanoyl-sn-glycerol 3-phosphate → 1-octadec-9-enoyl-sn-glycerol 3-phosphate + Triacylglycerol (16:0/18:1(11Z)/16:0)  (cytosol)
   Genes: NEDG_02190-t36_1-p1

39. Phospholipid: diacylglycerol acyltransferase (16:0)
   1,2-Diacyl-sn-glycerol (1-(9Z)-octadecenoyl,2-(11Z)-octadecenoyl, 18:1(9Z)/18:1(11Z)) + 1-(9Z)-octadecenoyl,2-hexadecanoyl-sn-glycerol 3-phosphate → 1-octadec-9-enoyl-sn-glycerol 3-phosphate + Triacylglycerol (18:1(9Z)/18:1(11Z)/16:0)  (cytosol)
   Genes: NEDG_02190-t36_1-p1

40. Phospholipid: diacylglycerol acyltransferase (16:0)
   1,2-Diacyl-sn-glycerol (1-hexadecanoyl,2-(9Z)-octadecenoyl, 16:0/18:1(9Z)) + 1-(9Z)-octadecenoyl,2-hexadecanoyl-sn-glycerol 3-phosphate → 1-octadec-9-enoyl-sn-glycerol 3-phosphate + Triacylglycerol (16:0/18:1(9Z)/16:0)  (cytosol)
   Genes: NEDG_02190-t36_1-p1

41. Phospholipid: diacylglycerol acyltransferase (16:0)
   1,2-Diacyl-sn-glycerol (1-octadecanoyl,2-(9Z)-octadecenoyl, 18:0/18:1(9Z)) + 1-(9Z)-octadecenoyl,2-hexadecanoyl-sn-glycerol 3-phosphate → 1-octadec-9-enoyl-sn-glycerol 3-phosphate + Triacylglycerol (18:0/18:1(9Z)/16:0)  (cytosol)
   Genes: NEDG_02190-t36_1-p1

42. Phospholipid: diacylglycerol acyltransferase (16:0)
   1,2-Diacyl-sn-glycerol (1,2-di-(11Z)-octadecenoyl, 18:1(11Z)/18:1(11Z)) + 1-(9Z)-octadecenoyl,2-hexadecanoyl-sn-glycerol 3-phosphate → 1-octadec-9-enoyl-sn-glycerol 3-phosphate + Triacylglycerol (18:1(11Z)/18:1(11Z)/16:0)  (cytosol)
   Genes: NEDG_02190-t36_1-p1

43. Phospholipid: diacylglycerol acyltransferase (16:0)
   1,2-Diacyl-sn-glycerol (1,2-di-(9Z)-octadecenoyl, 18:1(9Z)/18:1(9Z)) + 1-(9Z)-octadecenoyl,2-hexadecanoyl-sn-glycerol 3-phosphate → 1-octadec-9-enoyl-sn-glycerol 3-phosphate + Triacylglycerol (18:1(9Z)/18:1(9Z)/16:0)  (cytosol)
   Genes: NEDG_02190-t36_1-p1

44. Phospholipid: diacylglycerol acyltransferase (18:1(11Z))
   1,2-Diacyl-sn-glycerol (1-hexadecanoyl,2-(9Z)-octadecenoyl, 16:0/18:1(9Z)) + 1-(9Z)-octadecenoyl,2-(11Z)-octadecenoyl-sn-glycerol 3-phosphate → 1-octadec-9-enoyl-sn-glycerol 3-phosphate + Triacylglycerol (16:0/18:1(9Z)/18:1(11Z))  (cytosol)
   Genes: NEDG_02190-t36_1-p1

45. Phospholipid: diacylglycerol acyltransferase (18:1(11Z))
   1,2-Diacyl-sn-glycerol (1-(11Z)-octadecenoyl,2-(9Z)-octadecenoyl, 18:1(11Z)/18:1(9Z)) + 1-(9Z)-octadecenoyl,2-(11Z)-octadecenoyl-sn-glycerol 3-phosphate → 1-octadec-9-enoyl-sn-glycerol 3-phosphate + Triacylglycerol (18:1(11Z)/18:1(9Z)/18:1(11Z))  (cytosol)
   Genes: NEDG_02190-t36_1-p1

46. Phospholipid: diacylglycerol acyltransferase (18:1(11Z))
   1,2-Diacyl-sn-glycerol (1-(9Z)-octadecenoyl,2-(11Z)-octadecenoyl, 18:1(9Z)/18:1(11Z)) + 1-(9Z)-octadecenoyl,2-(11Z)-octadecenoyl-sn-glycerol 3-phosphate → 1-octadec-9-enoyl-sn-glycerol 3-phosphate + Triacylglycerol (18:1(9Z)/18:1(11Z)/18:1(11Z))  (cytosol)
   Genes: NEDG_02190-t36_1-p1

47. Phospholipid: diacylglycerol acyltransferase (18:1(11Z))
   1,2-Diacyl-sn-glycerol (1-hexadecanoyl,2-(11Z)-octadecenoyl, 16:0/18:1(11Z)) + 1-(9Z)-octadecenoyl,2-(11Z)-octadecenoyl-sn-glycerol 3-phosphate → 1-octadec-9-enoyl-sn-glycerol 3-phosphate + Triacylglycerol (16:0/18:1(11Z)/18:1(11Z))  (cytosol)
   Genes: NEDG_02190-t36_1-p1

48. Phospholipid: diacylglycerol acyltransferase (18:1(11Z))
   1,2-Diacyl-sn-glycerol (1-octadecanoyl,2-(9Z)-octadecenoyl, 18:0/18:1(9Z)) + 1-(9Z)-octadecenoyl,2-(11Z)-octadecenoyl-sn-glycerol 3-phosphate → 1-octadec-9-enoyl-sn-glycerol 3-phosphate + Triacylglycerol (18:0/18:1(9Z)/18:1(11Z))  (cytosol)
   Genes: NEDG_02190-t36_1-p1

49. Phospholipid: diacylglycerol acyltransferase (18:1(11Z))
   1,2-Diacyl-sn-glycerol (1,2-di-(11Z)-octadecenoyl, 18:1(11Z)/18:1(11Z)) + 1-(9Z)-octadecenoyl,2-(11Z)-octadecenoyl-sn-glycerol 3-phosphate → 1-octadec-9-enoyl-sn-glycerol 3-phosphate + Triacylglycerol (18:1(11Z)/18:1(11Z)/18:1(11Z))  (cytosol)
   Genes: NEDG_02190-t36_1-p1

50. Glycerol-3-phosphate: acyl-coa acyltransferase (18:1(11Z))
   Glycerol 3-phosphate + (11Z)-octadecenoyl-coa → 1-octadec-11-enoyl-sn-glycerol 3-phosphate + CoA  (cytosol)
   Genes: NEDG_01681-t36_1-p1

51. 1-hexadecanoyl-sn-glycerol 3-phosphate O-acyltransferase ((11Z)-C18:1) (CoA substrate)
   1-hexadecanoyl-sn-glycerol 3-phosphate + (11Z)-octadecenoyl-coa → CoA + 1-hexadecanoyl,2-(11Z)-octadecenoyl-sn-glycerol 3-phosphate  (cytosol)
   Genes: NEDG_00629-t36_1-p1

52. Phospholipid: diacylglycerol acyltransferase (18:1(11Z))
   1,2-Diacyl-sn-glycerol (1-hexadecanoyl,2-(9Z)-octadecenoyl, 16:0/18:1(9Z)) + 1-hexadecanoyl,2-(11Z)-octadecenoyl-sn-glycerol 3-phosphate → 1-hexadecanoyl-sn-glycerol 3-phosphate + Triacylglycerol (16:0/18:1(9Z)/18:1(11Z))  (cytosol)
   Genes: NEDG_02190-t36_1-p1

53. 1-hexadecanoyl-sn-glycerol 3-phosphate O-acyltransferase ((9Z)-C18:1) (CoA substrate)
   1-hexadecanoyl-sn-glycerol 3-phosphate + (9Z)-octadecenoyl-coa → CoA + 1-hexadecanoyl,2-(9Z)-octadecenoyl-sn-glycerol 3-phosphate  (cytosol)
   Genes: NEDG_00629-t36_1-p1

54. Phospholipid: diacylglycerol acyltransferase (18:1(9Z))
   1,2-Diacyl-sn-glycerol (1-(9Z)-octadecenoyl,2-(11Z)-octadecenoyl, 18:1(9Z)/18:1(11Z)) + 1-hexadecanoyl,2-(9Z)-octadecenoyl-sn-glycerol 3-phosphate → 1-hexadecanoyl-sn-glycerol 3-phosphate + Triacylglycerol (18:1(9Z)/18:1(11Z)/18:1(9Z))  (cytosol)
   Genes: NEDG_02190-t36_1-p1

55. Phospholipid: diacylglycerol acyltransferase (18:1(9Z))
   1,2-Diacyl-sn-glycerol (1-(11Z)-octadecenoyl,2-(9Z)-octadecenoyl, 18:1(11Z)/18:1(9Z)) + 1-hexadecanoyl,2-(9Z)-octadecenoyl-sn-glycerol 3-phosphate → 1-hexadecanoyl-sn-glycerol 3-phosphate + Triacylglycerol (18:1(11Z)/18:1(9Z)/18:1(9Z))  (cytosol)
   Genes: NEDG_02190-t36_1-p1

56. Phospholipid: diacylglycerol acyltransferase (18:1(9Z))
   1,2-Diacyl-sn-glycerol (1,2-di-(9Z)-octadecenoyl, 18:1(9Z)/18:1(9Z)) + 1-hexadecanoyl,2-(9Z)-octadecenoyl-sn-glycerol 3-phosphate → 1-hexadecanoyl-sn-glycerol 3-phosphate + Triacylglycerol (18:1(9Z)/18:1(9Z)/18:1(9Z))  (cytosol)
   Genes: NEDG_02190-t36_1-p1

57. Phospholipid: diacylglycerol acyltransferase (18:1(9Z))
   1,2-Diacyl-sn-glycerol (1-hexadecanoyl,2-(11Z)-octadecenoyl, 16:0/18:1(11Z)) + 1-hexadecanoyl,2-(9Z)-octadecenoyl-sn-glycerol 3-phosphate → 1-hexadecanoyl-sn-glycerol 3-phosphate + Triacylglycerol (16:0/18:1(11Z)/18:1(9Z))  (cytosol)
   Genes: NEDG_02190-t36_1-p1

58. Phospholipid: diacylglycerol acyltransferase (18:1(9Z))
   1,2-Diacyl-sn-glycerol (1-hexadecanoyl,2-(9Z)-octadecenoyl, 16:0/18:1(9Z)) + 1-hexadecanoyl,2-(9Z)-octadecenoyl-sn-glycerol 3-phosphate → 1-hexadecanoyl-sn-glycerol 3-phosphate + Triacylglycerol (16:0/18:1(9Z)/18:1(9Z))  (cytosol)
   Genes: NEDG_02190-t36_1-p1

59. Phospholipid: diacylglycerol acyltransferase (18:1(9Z))
   1,2-Diacyl-sn-glycerol (1-octadecanoyl,2-(9Z)-octadecenoyl, 18:0/18:1(9Z)) + 1-hexadecanoyl,2-(9Z)-octadecenoyl-sn-glycerol 3-phosphate → 1-hexadecanoyl-sn-glycerol 3-phosphate + Triacylglycerol (18:0/18:1(9Z)/18:1(9Z))  (cytosol)
   Genes: NEDG_02190-t36_1-p1

60. Phospholipid: diacylglycerol acyltransferase (18:1(9Z))
   1,2-Diacyl-sn-glycerol (1,2-di-(11Z)-octadecenoyl, 18:1(11Z)/18:1(11Z)) + 1-hexadecanoyl,2-(9Z)-octadecenoyl-sn-glycerol 3-phosphate → 1-hexadecanoyl-sn-glycerol 3-phosphate + Triacylglycerol (18:1(11Z)/18:1(11Z)/18:1(9Z))  (cytosol)
   Genes: NEDG_02190-t36_1-p1

61. Phospholipid: diacylglycerol acyltransferase (18:1(11Z))
   1,2-Diacyl-sn-glycerol (1-(11Z)-octadecenoyl,2-(9Z)-octadecenoyl, 18:1(11Z)/18:1(9Z)) + 1-hexadecanoyl,2-(11Z)-octadecenoyl-sn-glycerol 3-phosphate → 1-hexadecanoyl-sn-glycerol 3-phosphate + Triacylglycerol (18:1(11Z)/18:1(9Z)/18:1(11Z))  (cytosol)
   Genes: NEDG_02190-t36_1-p1

62. Phospholipid: diacylglycerol acyltransferase (18:1(11Z))
   1,2-Diacyl-sn-glycerol (1,2-di-(9Z)-octadecenoyl, 18:1(9Z)/18:1(9Z)) + 1-hexadecanoyl,2-(11Z)-octadecenoyl-sn-glycerol 3-phosphate → 1-hexadecanoyl-sn-glycerol 3-phosphate + Triacylglycerol (18:1(9Z)/18:1(9Z)/18:1(11Z))  (cytosol)
   Genes: NEDG_02190-t36_1-p1

63. Phospholipid: diacylglycerol acyltransferase (18:1(11Z))
   1,2-Diacyl-sn-glycerol (1-octadecanoyl,2-(9Z)-octadecenoyl, 18:0/18:1(9Z)) + 1-hexadecanoyl,2-(11Z)-octadecenoyl-sn-glycerol 3-phosphate → 1-hexadecanoyl-sn-glycerol 3-phosphate + Triacylglycerol (18:0/18:1(9Z)/18:1(11Z))  (cytosol)
   Genes: NEDG_02190-t36_1-p1

64. Phospholipid: diacylglycerol acyltransferase (18:1(11Z))
   1,2-Diacyl-sn-glycerol (1-hexadecanoyl,2-(11Z)-octadecenoyl, 16:0/18:1(11Z)) + 1-hexadecanoyl,2-(11Z)-octadecenoyl-sn-glycerol 3-phosphate → 1-hexadecanoyl-sn-glycerol 3-phosphate + Triacylglycerol (16:0/18:1(11Z)/18:1(11Z))  (cytosol)
   Genes: NEDG_02190-t36_1-p1

65. Phospholipid: diacylglycerol acyltransferase (18:1(11Z))
   1,2-Diacyl-sn-glycerol (1-(9Z)-octadecenoyl,2-(11Z)-octadecenoyl, 18:1(9Z)/18:1(11Z)) + 1-hexadecanoyl,2-(11Z)-octadecenoyl-sn-glycerol 3-phosphate → 1-hexadecanoyl-sn-glycerol 3-phosphate + Triacylglycerol (18:1(9Z)/18:1(11Z)/18:1(11Z))  (cytosol)
   Genes: NEDG_02190-t36_1-p1

66. Phospholipid: diacylglycerol acyltransferase (18:1(11Z))
   1,2-Diacyl-sn-glycerol (1,2-di-(11Z)-octadecenoyl, 18:1(11Z)/18:1(11Z)) + 1-hexadecanoyl,2-(11Z)-octadecenoyl-sn-glycerol 3-phosphate → 1-hexadecanoyl-sn-glycerol 3-phosphate + Triacylglycerol (18:1(11Z)/18:1(11Z)/18:1(11Z))  (cytosol)
   Genes: NEDG_02190-t36_1-p1

67. Glycerol-3-phosphate: acyl-coa acyltransferase (16:0), EC 2.3.1.15
   Glycerol 3-phosphate + Palmitoyl-CoA (n-C16:0CoA) → 1-hexadecanoyl-sn-glycerol 3-phosphate + CoA  (cytosol)
   Genes: NEDG_01681-t36_1-p1

68. Phosphatidylcholine diacylglycerol acyltransferase
   1 2 Diacylglycerol yeast specific + Phosphatidylcholine yeast specific → 1 Acyl sn glycerol 3 phosphocholine yeast specific + Triglyceride yeast specific  (cytosol)
   Genes: NEDG_02190-t36_1-p1

69. Long-chain acyl-CoA synthetase (18:1(9Z))
   ATP + CoA + Octadecenoate (18:1(9Z)) → AMP + (9Z)-octadecenoyl-coa + Diphosphate  (cytosol)
   Genes: NEDG_00937-t36_1-p1

70. Glycerol-3-phosphate: acyl-coa acyltransferase (18:1(9Z))
   Glycerol 3-phosphate + (9Z)-octadecenoyl-coa → 1-octadec-9-enoyl-sn-glycerol 3-phosphate + CoA  (cytosol)
   Genes: NEDG_01681-t36_1-p1

71. 1-octadecanoyl-sn-glycerol 3-phosphate O-acyltransferase ((9Z)-C18:1) (CoA substrate)
   1-octadecanoyl-sn-glycerol 3-phosphate + (9Z)-octadecenoyl-coa → CoA + 1-octadecanoyl,2-(9Z)-octadecenoyl-sn-glycerol 3-phosphate  (cytosol)
   Genes: NEDG_00629-t36_1-p1

72. Phospholipid: diacylglycerol acyltransferase (18:1(9Z))
   1,2-Diacyl-sn-glycerol (1-hexadecanoyl,2-(11Z)-octadecenoyl, 16:0/18:1(11Z)) + 1-octadecanoyl,2-(9Z)-octadecenoyl-sn-glycerol 3-phosphate → 1-octadecanoyl-sn-glycerol 3-phosphate + Triacylglycerol (16:0/18:1(11Z)/18:1(9Z))  (cytosol)
   Genes: NEDG_02190-t36_1-p1

73. Phospholipid: diacylglycerol acyltransferase (18:1(9Z))
   1,2-Diacyl-sn-glycerol (1-(9Z)-octadecenoyl,2-(11Z)-octadecenoyl, 18:1(9Z)/18:1(11Z)) + 1-octadecanoyl,2-(9Z)-octadecenoyl-sn-glycerol 3-phosphate → 1-octadecanoyl-sn-glycerol 3-phosphate + Triacylglycerol (18:1(9Z)/18:1(11Z)/18:1(9Z))  (cytosol)
   Genes: NEDG_02190-t36_1-p1

74. Phospholipid: diacylglycerol acyltransferase (18:1(9Z))
   1,2-Diacyl-sn-glycerol (1,2-di-(9Z)-octadecenoyl, 18:1(9Z)/18:1(9Z)) + 1-octadecanoyl,2-(9Z)-octadecenoyl-sn-glycerol 3-phosphate → 1-octadecanoyl-sn-glycerol 3-phosphate + Triacylglycerol (18:1(9Z)/18:1(9Z)/18:1(9Z))  (cytosol)
   Genes: NEDG_02190-t36_1-p1

75. Phospholipid: diacylglycerol acyltransferase (18:1(9Z))
   1,2-Diacyl-sn-glycerol (1-octadecanoyl,2-(9Z)-octadecenoyl, 18:0/18:1(9Z)) + 1-octadecanoyl,2-(9Z)-octadecenoyl-sn-glycerol 3-phosphate → 1-octadecanoyl-sn-glycerol 3-phosphate + Triacylglycerol (18:0/18:1(9Z)/18:1(9Z))  (cytosol)
   Genes: NEDG_02190-t36_1-p1

76. Phospholipid: diacylglycerol acyltransferase (18:1(9Z))
   1,2-Diacyl-sn-glycerol (1-hexadecanoyl,2-(9Z)-octadecenoyl, 16:0/18:1(9Z)) + 1-octadecanoyl,2-(9Z)-octadecenoyl-sn-glycerol 3-phosphate → 1-octadecanoyl-sn-glycerol 3-phosphate + Triacylglycerol (16:0/18:1(9Z)/18:1(9Z))  (cytosol)
   Genes: NEDG_02190-t36_1-p1

77. Phospholipid: diacylglycerol acyltransferase (18:1(9Z))
   1,2-Diacyl-sn-glycerol (1,2-di-(11Z)-octadecenoyl, 18:1(11Z)/18:1(11Z)) + 1-octadecanoyl,2-(9Z)-octadecenoyl-sn-glycerol 3-phosphate → 1-octadecanoyl-sn-glycerol 3-phosphate + Triacylglycerol (18:1(11Z)/18:1(11Z)/18:1(9Z))  (cytosol)
   Genes: NEDG_02190-t36_1-p1

78. Phospholipid: diacylglycerol acyltransferase (18:1(9Z))
   1,2-Diacyl-sn-glycerol (1-(11Z)-octadecenoyl,2-(9Z)-octadecenoyl, 18:1(11Z)/18:1(9Z)) + 1-octadecanoyl,2-(9Z)-octadecenoyl-sn-glycerol 3-phosphate → 1-octadecanoyl-sn-glycerol 3-phosphate + Triacylglycerol (18:1(11Z)/18:1(9Z)/18:1(9Z))  (cytosol)
   Genes: NEDG_02190-t36_1-p1

79. Triglycerol synthesis
   0.01 1 2 Diacylglycerol yeast specific + 0.02 Decanoyl-CoA (n-C10:0CoA) + 0.06 Dodecanoyl-CoA (n-C12:0CoA) + 0.17 Hexadecenoyl-CoA (n-C16:1CoA) + 0.09 Octadecynoyl CoA n C182CoA + 0.24 Octadecenoyl-CoA (n-C18:1CoA) + 0.27 Palmitoyl-CoA (n-C16:0CoA) + 0.05 Stearoyl-CoA (n-C18:0CoA) + 0.1 Tetradecanoyl-CoA (n-C14:0CoA) → CoA + 0.01 Triglyceride yeast specific  (cytosol)
   Genes: NEDG_00394-t36_1-p1

80. Long-chain acyl-CoA synthetase (18:0)
   ATP + CoA + Octadecanoate (n-C18:0) → AMP + Octadecanoyl-coa + Diphosphate  (cytosol)
   Genes: NEDG_00937-t36_1-p1

81. Glycerol-3-phosphate: acyl-coa acyltransferase (18:0)
   Glycerol 3-phosphate + Octadecanoyl-coa → 1-octadecanoyl-sn-glycerol 3-phosphate + CoA  (cytosol)
   Genes: NEDG_01681-t36_1-p1

Genes: NEDG_00629-t36_1-p1, NEDG_00937-t36_1-p1, NEDG_01681-t36_1-p1, NEDG_02190-t36_1-p1, NEDG_00394-t36_1-p1